Pentose phosphate pathway in Chlorobium limicola (strain DSM 245 / NBRC 103803)
Subsystem of Path2Models BMID000000141153, a genome-scale metabolic model of Chlorobium limicola (strain DSM 245 / NBRC 103803). It holds 16 reactions and 31 genes.
The model assigns no subsystems; reactions are grouped by the KEGG pathway of their KEGG reaction, so a group may be only a fragment of its pathway. Arrows are two-way because the pipeline did not curate directions.

1. D-fructose-1,6-bisphosphate D-glyceraldehyde-3-phosphate-lyase (glycerone-phosphate-forming) (MNXR2184_i), EC 4.1.2.13
   D-fructofuranose 1,6-bisphosphate(4-) ⇌ D-glyceraldehyde 3-phosphate + glycerone phosphate  (intracellular)
   Genes: Clim_1253 or Clim_1927 or MetaCyc_GHUH_2019_MONOMER or MetaCyc_GHUH_1284_MONOMER or MetaCyc_GHUH_1974_MONOMER

2. Sedoheptulose-7-phosphate:D-glyceraldehyde-3-phosphate glycolaldehyde transferase (MNXR56324_i), EC 2.2.1.1
   sedoheptulose 7-phosphate(2-) + D-glyceraldehyde 3-phosphate ⇌ D-xylulose 5-phosphate(2-) + D-ribose 5-phosphate  (intracellular)
   Genes: Clim_0874 or Clim_1184 or MetaCyc_GHUH_904_MONOMER or MetaCyc_GHUH_1214_MONOMER

3. ATP:D-ribose-5-phosphate diphosphotransferase (MNXR55861_i), EC 2.7.6.1
   H(+) + AMP + 5-phosphoribosyl diphosphate ⇌ ATP + D-ribose 5-phosphate  (intracellular)
   Genes: Clim_1541 or MetaCyc_GHUH_1579_MONOMER

4. D-ribose-5-phosphate aldose-ketose-isomerase (MNXR55894_i), EC 5.3.1.20, 5.3.1.6
   D-ribulose 5-phosphate(2-) ⇌ D-ribose 5-phosphate  (intracellular)
   Genes: Clim_1258 or MetaCyc_GHUH_1289_MONOMER

5. D-Ribulose-5-phosphate 3-epimerase (MNXR4653_i), EC 5.1.3.1
   D-xylulose 5-phosphate(2-) ⇌ D-ribulose 5-phosphate(2-)  (intracellular)
   Genes: Clim_0469 or MetaCyc_GHUH_491_MONOMER

6. 6-phospho-D-gluconate:NADP+ 2-oxidoreductase (decarboxylating) (MNXR2793_i), EC 1.1.1.-, 1.1.1.44
   CO(2) + D-ribulose 5-phosphate(2-) + NADPH ⇌ 6-phosphonatooxy-D-gluconate + NADP(+)  (intracellular)
   Genes: Clim_2077 or MetaCyc_GHUH_2126_MONOMER

7. 6-Phospho-D-glucono-1,5-lactone lactonohydrolase (MNXR4190_i), EC 3.1.1.31
   H2O + 6-O-phosphono-D-glucono-1,5-lactone ⇌ H(+) + 6-phosphonatooxy-D-gluconate  (intracellular)
   Genes: Clim_2075 or MetaCyc_GHUH_2124_MONOMER

8. D-glucose-6-phosphate:NADP+ 1-oxidoreductase (MNXR2456_i), EC 1.1.1.49
   H(+) + 6-O-phosphono-D-glucono-1,5-lactone + NADPH ⇌ NADP(+) + beta-D-glucose 6-phosphate(2-)  (intracellular)
   Genes: Clim_2076 or MetaCyc_GHUH_2125_MONOMER

9. alpha-D-Glucose 6-phosphate ketol-isomerase (MNXR6501_i), EC 5.1.3.15, 5.3.1.9
   alpha-D-glucose 6-phosphate(2-) ⇌ beta-D-glucose 6-phosphate(2-)  (intracellular)
   Genes: Clim_0975

10. D-Fructose 6-phosphate:D-glyceraldehyde-3-phosphate glycolaldehyde transferase (MNXR35646_i), EC 2.2.1.1
   D-xylulose 5-phosphate(2-) + D-erythrose 4-phosphate(2-) ⇌ D-glyceraldehyde 3-phosphate + beta-D-fructofuranose 6-phosphate(2-)  (intracellular)
   Genes: Clim_0874 or Clim_1184 or MetaCyc_GHUH_904_MONOMER or MetaCyc_GHUH_1214_MONOMER

11. sedoheptulose-7-phosphate:D-glyceraldehyde-3-phosphate glyceronetransferase (MNXR35645_i), EC 2.2.1.2
   D-erythrose 4-phosphate(2-) + beta-D-fructofuranose 6-phosphate(2-) ⇌ sedoheptulose 7-phosphate(2-) + D-glyceraldehyde 3-phosphate  (intracellular)
   Genes: Clim_2479 or MetaCyc_GHUH_2530_MONOMER

12. D-Xylulose 5-phosphate D-glyceraldehyde-3-phosphate-lyase (adding phosphate; acetyl-phosphate-forming) (MNXR5894_i), EC 4.1.2.22, 4.1.2.9
   H2O + acetyl phosphate(2-) + D-glyceraldehyde 3-phosphate ⇌ D-xylulose 5-phosphate(2-) + phosphate  (intracellular)
   Genes: Clim_1324 or MetaCyc_GHUH_1355_MONOMER

13. ATP:D-fructose-6-phosphate 1-phosphotransferase (MNXR39694_i), EC 2.7.1.11
   H(+) + D-fructofuranose 1,6-bisphosphate(4-) + ADP ⇌ ATP + beta-D-fructofuranose 6-phosphate(2-)  (intracellular)
   Genes: Clim_0452 or Clim_0557 or MetaCyc_GHUH_474_MONOMER

14. D-Fructose-1,6-bisphosphate 1-phosphohydrolase (MNXR39683_i), EC 3.1.3.11
   H2O + D-fructofuranose 1,6-bisphosphate(4-) ⇌ beta-D-fructofuranose 6-phosphate(2-) + phosphate  (intracellular)
   Genes: Clim_0557 or Clim_0452 or MetaCyc_GHUH_585_MONOMER

15. alpha-D-Glucose 6-phosphate ketol-isomerase (MNXR35757_i), EC 5.3.1.9
   beta-D-fructofuranose 6-phosphate(2-) ⇌ alpha-D-glucose 6-phosphate(2-)  (intracellular)
   Genes: Clim_0975 or MetaCyc_GHUH_1005_MONOMER

16. ADP:D-fructose-6-phosphate 1-phosphotransferase (MNXR39702_i), EC 2.7.1.146
   H(+) + AMP + D-fructofuranose 1,6-bisphosphate(4-) ⇌ ADP + beta-D-fructofuranose 6-phosphate(2-)  (intracellular)
   Genes: Clim_0452 or Clim_0557